One subsystem of SRR9274875.asm1 (Gibbons-Lab/2021_microbiome_course_data), a genome-scale metabolic model of an organism or community that the file does not name: 6 reactions and 5 genes.
The model file names no subsystems; reactions are grouped by the subsystem or pathway that their identifiers have in BiGG, VMH, KEGG or MetaCyc, so a group may be only a fragment of its pathway.

1. N-Acetylneuraminate pyruvate-lyase, EC 2.5.1.56
   N-Acetyl-D-mannosamine + H2O + Phosphoenolpyruvate <=> N-Acetylneuraminate + Phosphate  (cytosol)

2. Murein D,D-carboxypeptidase (murein5p3p) (periplasm), EC 3.4.16.4
   H2O + Two linked disacharide pentapeptide and tripeptide murein units (uncrosslinked, middle of chain) => D-Alanine + Two linked disacharide tetrapeptide and tripeptide murein units (uncrosslinked, middle of chain)  (periplasm)

3. Murein polymerizing transglycosylase
   2 Undecaprenyl-diphospho-N-acetylmuramoyl-(N-acetylglucosamine)-L-ala-D-glu-meso-2,6-diaminopimeloyl-D-ala-D-ala [cytosol] => 2 H+ [cytosol] + Two linked disacharide pentapeptide murein units (uncrosslinked, middle of chain) [periplasm] + 2 Undecaprenyl diphosphate [cytosol]
   Genes: k141_10_27 or k141_33_7 or k141_46_101 or k141_46_106 or (k141_10_27 and k141_46_106) or (k141_33_7 and k141_46_106)

4. Murein crosslinking transpeptidase 1A:(A2pm->D-ala) (periplasm)
   Two linked disacharide pentapeptide murein units (uncrosslinked, middle of chain) => D-Alanine + Two disacharide linked murein units, pentapeptide crosslinked tetrapeptide (A2pm->D-ala) (middle of chain)  (periplasm)
   Genes: k141_0_49 or k141_10_27 or k141_33_7 or k141_46_101 or (k141_0_49 and k141_10_27)

5. Murein L,D-carboxypeptidase (murein5px4p) (periplasm), EC 3.4.17.13
   H2O + Two disacharide linked murein units, pentapeptide crosslinked tetrapeptide (A2pm->D-ala) (middle of chain) => D-Alanyl-D-alanine + Two disacharide linked murein units, tripeptide crosslinked tetrapeptide (A2pm->D-ala) (middle of chain)  (periplasm)

6. Murein crosslinking transpeptidase 1B:(A2pm->A2pm) (periplasm)
   Two linked disacharide pentapeptide murein units (uncrosslinked, middle of chain) => D-Alanyl-D-alanine + Two disacharide linked murein units, pentapeptide corsslinked tripeptide (A2pm->A2pm) (middle of chain)  (periplasm)
   Genes: k141_0_49 or k141_10_27 or k141_33_7

Subsystem: Murein Biosynthesis